GCA_001729785.1 (dienerlab/2026_strain_course): glycolysis II (from fructose 6-phosphate)
Organism: an organism or community that the file does not name
40 reactions and 21 genes.

1. 2-phospho-D-glycerate hydro-lyase (phosphoenolpyruvate-forming), EC 4.2.1.11
   2-Phospho-D-glycerate ⇌ H2O + Phosphoenolpyruvate  (cytosol)
   Genes: CP017183_1_3429

2. ATP:pyruvate 2-O-phosphotransferase, EC 2.7.1.40
   H+ + ADP + Phosphoenolpyruvate → Pyruvate + ATP  (cytosol)
   Genes: CP017183_1_1832 or CP017183_1_2597

3. ATP:pyruvate,water phosphotransferase, EC 2.7.9.2
   H2O + Pyruvate + ATP → Phosphate + 3 H+ + AMP + Phosphoenolpyruvate  (cytosol)
   Genes: CP017183_1_1801

4. GTP:pyruvate 2-O-phosphotransferase, EC 2.7.1.40
   H+ + Phosphoenolpyruvate + GDP → Pyruvate + GTP  (cytosol)
   Genes: CP017183_1_1832 or CP017183_1_2597

5. CTP:pyruvate 2-O-phosphotransferase, EC 2.7.1.40
   H+ + Phosphoenolpyruvate + CDP → Pyruvate + CTP  (cytosol)
   Genes: CP017183_1_1832 or CP017183_1_2597

6. CTP:D-fructose-6-phosphate 1-phosphotransferase, EC 2.7.1.11
   CTP + D-fructose-6-phosphate → H+ + CDP + D-fructose-1,6-bisphosphate  (cytosol)
   Genes: CP017183_1_1777 or CP017183_1_4217

7. D-Fructose-1,6-bisphosphate 1-phosphohydrolase, EC 3.1.3.11
   H2O + D-fructose-1,6-bisphosphate → Phosphate + D-fructose-6-phosphate  (cytosol)
   Genes: CP017183_1_1272 or CP017183_1_3566 or CP017183_1_4209 or CP017183_1_449

8. ATP:D-fructose-6-phosphate 1-phosphotransferase, EC 2.7.1.11
   ATP + D-fructose-6-phosphate → H+ + ADP + D-fructose-1,6-bisphosphate  (cytosol)
   Genes: CP017183_1_1777 or CP017183_1_4217

9. D-fructose-1,6-bisphosphate D-glyceraldehyde-3-phosphate-lyase (glycerone-phosphate-forming), EC 4.1.2.13
   D-fructose-1,6-bisphosphate ⇌ Glycerone-phosphate + Glyceraldehyde3-phosphate  (cytosol)
   Genes: CP017183_1_2825 or CP017183_1_328 or CP017183_1_3561 or CP017183_1_3760

10. D-glyceraldehyde-3-phosphate aldose-ketose-isomerase, EC 5.3.1.1
   Glyceraldehyde3-phosphate ⇌ Glycerone-phosphate  (cytosol)
   Genes: CP017183_1_4213

11. Sedoheptulose 1,7-bisphosphate D-glyceraldehyde-3-phosphate-lyase, EC 4.1.2.13
   Sedoheptulose 1,7-bisphosphate ⇌ Glycerone-phosphate + D-Erythrose4-phosphate  (cytosol)
   Genes: CP017183_1_2825 or CP017183_1_328 or CP017183_1_3561 or CP017183_1_3760

12. D-Fructose 1-phosphate D-glyceraldehyde-3-phosphate-lyase, EC 4.1.2.13
   D-fructose-1-phosphate ⇌ Glycerone-phosphate + D-Glyceraldehyde  (cytosol)
   Genes: CP017183_1_2825 or CP017183_1_328 or CP017183_1_3561 or CP017183_1_3760

13. beta-D-fructose-1,6-bisphosphate D-glyceraldehyde-3-phosphate-lyase (glycerone-phosphate-forming), EC 4.1.2.13
   1,6-di-O-phosphonato-beta-D-fructofuranose ⇌ Glycerone-phosphate + Glyceraldehyde3-phosphate  (cytosol)
   Genes: CP017183_1_2825 or CP017183_1_328 or CP017183_1_3561 or CP017183_1_3760

14. D-Glyceraldehyde-3-phosphate:NAD+ oxidoreductase(phosphorylating), EC 1.2.1.12
   Phosphate + NAD + Glyceraldehyde3-phosphate ⇌ H+ + NADH + 1,3-Bisphospho-D-glycerate  (cytosol)
   Genes: CP017183_1_1731 or CP017183_1_2523 or CP017183_1_3563

15. ATP:3-phospho-D-glycerate 1-phosphotransferase, EC 2.7.2.3
   ATP + 3-Phosphoglycerate ⇌ ADP + 1,3-Bisphospho-D-glycerate  (cytosol)
   Genes: CP017183_1_3562

16. 3-phospho-D-glycerate 1,2-phosphomutase, EC 5.4.2.11
   H+ + 1,3-Bisphospho-D-glycerate → DPG  (cytosol)
   Genes: CP017183_1_1261

17. 2,3-bisphospho-D-glycerate 2-phosphohydrolase, EC 5.4.2.11
   H2O + DPG → Phosphate + 2 H+ + 3-Phosphoglycerate  (cytosol)
   Genes: CP017183_1_1261

18. 2-Phospho-D-glycerate 2,3-phosphomutase, EC 5.4.2.12
   2-Phospho-D-glycerate ⇌ 3-Phosphoglycerate  (cytosol)
   Genes: CP017183_1_1261 or CP017183_1_150

19. UTP:D-fructose-6-phosphate 1-phosphotransferase, EC 2.7.1.11
   UTP + D-fructose-6-phosphate → H+ + UDP + D-fructose-1,6-bisphosphate  (cytosol)
   Genes: CP017183_1_1777 or CP017183_1_4217

20. ITP:D-fructose-6-phosphate 1-phosphotransferase, EC 2.7.1.11
   ITP + D-fructose-6-phosphate → H+ + IDP + D-fructose-1,6-bisphosphate  (cytosol)
   Genes: CP017183_1_1777 or CP017183_1_4217

21. ITP:pyruvate 2-O-phosphotransferase, EC 2.7.1.40
   H+ + Phosphoenolpyruvate + IDP → Pyruvate + ITP  (cytosol)
   Genes: CP017183_1_1832 or CP017183_1_2597

22. ITP:Sedoheptulose 7-phosphate 1-phosphotransferase, EC 2.7.1.11
   ITP + Sedoheptulose7-phosphate → H+ + IDP + Sedoheptulose 1,7-bisphosphate  (cytosol)
   Genes: CP017183_1_1777 or CP017183_1_4217

23. ITP:D-Tagatose 6-phosphate 1-phosphotransferase, EC 2.7.1.11
   ITP + D-Tagatose 6-phosphate → H+ + IDP + D-Tagatose 1,6-biphosphate  (cytosol)
   Genes: CP017183_1_1777 or CP017183_1_4217

24. ITP:D-fructose-6-phosphate 1-phosphotransferase, EC 2.7.1.11
   ITP + 6-O-phosphonato-beta-D-fructofuranose → H+ + IDP + 1,6-di-O-phosphonato-beta-D-fructofuranose  (cytosol)
   Genes: CP017183_1_1777 or CP017183_1_4217

25. beta-D-Fructose 1,6-bisphosphate 1-phosphohydrolase, EC 3.1.3.11
   H2O + 1,6-di-O-phosphonato-beta-D-fructofuranose → Phosphate + 6-O-phosphonato-beta-D-fructofuranose  (cytosol)
   Genes: CP017183_1_1272 or CP017183_1_3566 or CP017183_1_4209 or CP017183_1_449

26. CTP:D-fructose-6-phosphate 1-phosphotransferase, EC 2.7.1.11
   CTP + 6-O-phosphonato-beta-D-fructofuranose → H+ + CDP + 1,6-di-O-phosphonato-beta-D-fructofuranose  (cytosol)
   Genes: CP017183_1_1777 or CP017183_1_4217

27. Fructose-bisphosphatase, EC 3.1.3.11
   H2O + 1,6-di-O-phosphonato-beta-D-fructofuranose → Phosphate + D-fructose-6-phosphate  (cytosol)
   Genes: CP017183_1_1272 or CP017183_1_3566 or CP017183_1_4209 or CP017183_1_449

28. UTP:D-fructose-6-phosphate 1-phosphotransferase, EC 2.7.1.11
   UTP + 6-O-phosphonato-beta-D-fructofuranose → H+ + UDP + 1,6-di-O-phosphonato-beta-D-fructofuranose  (cytosol)
   Genes: CP017183_1_1777 or CP017183_1_4217

29. ATP:D-fructose-6-phosphate 1-phosphotransferase, EC 2.7.1.11
   ATP + 6-O-phosphonato-beta-D-fructofuranose → H+ + ADP + 1,6-di-O-phosphonato-beta-D-fructofuranose  (cytosol)
   Genes: CP017183_1_1777 or CP017183_1_4217

30. CTP:Sedoheptulose 7-phosphate 1-phosphotransferase, EC 2.7.1.11
   CTP + Sedoheptulose7-phosphate → H+ + CDP + Sedoheptulose 1,7-bisphosphate  (cytosol)
   Genes: CP017183_1_1777 or CP017183_1_4217

31. CTP:D-Tagatose 6-phosphate 1-phosphotransferase, EC 2.7.1.11
   CTP + D-Tagatose 6-phosphate → H+ + CDP + D-Tagatose 1,6-biphosphate  (cytosol)
   Genes: CP017183_1_1777 or CP017183_1_4217

32. UTP:pyruvate 2-O-phosphotransferase, EC 2.7.1.40
   H+ + UDP + Phosphoenolpyruvate → Pyruvate + UTP  (cytosol)
   Genes: CP017183_1_1832 or CP017183_1_2597

33. UTP:Sedoheptulose 7-phosphate 1-phosphotransferase, EC 2.7.1.11
   UTP + Sedoheptulose7-phosphate → H+ + UDP + Sedoheptulose 1,7-bisphosphate  (cytosol)
   Genes: CP017183_1_1777 or CP017183_1_4217

34. UTP:D-Tagatose 6-phosphate 1-phosphotransferase, EC 2.7.1.11
   UTP + D-Tagatose 6-phosphate → H+ + UDP + D-Tagatose 1,6-biphosphate  (cytosol)
   Genes: CP017183_1_1777 or CP017183_1_4217

35. dATP:pyruvate 2-O-phosphotransferase, EC 2.7.1.40
   H+ + Phosphoenolpyruvate + dADP → Pyruvate + dATP  (cytosol)
   Genes: CP017183_1_1832 or CP017183_1_2597

36. dGTP:pyruvate 2-O-phosphotransferase, EC 2.7.1.40
   H+ + Phosphoenolpyruvate + dGDP → Pyruvate + dGTP  (cytosol)
   Genes: CP017183_1_1832 or CP017183_1_2597

37. NTP:pyruvate O2-phosphotransferase, EC 2.7.1.40
   H+ + Phosphoenolpyruvate + NDP → Pyruvate + NTP  (cytosol)
   Genes: CP017183_1_1832 or CP017183_1_2597

38. ATP:Sedoheptulose 7-phosphate 1-phosphotransferase, EC 2.7.1.11
   ATP + Sedoheptulose7-phosphate → H+ + ADP + Sedoheptulose 1,7-bisphosphate  (cytosol)
   Genes: CP017183_1_1777 or CP017183_1_4217

39. ATP:D-tagatose-6-phosphate 1-phosphotransferase, EC 2.7.1.11
   ATP + D-Tagatose 6-phosphate → H+ + ADP + D-Tagatose 1,6-biphosphate  (cytosol)
   Genes: CP017183_1_1777 or CP017183_1_4217

40. 3-Phospho-D-erythronate hydro-lyase, EC 4.2.1.11
   3-Phospho-D-erythronate ⇌ H2O + Phosphoenol-4-deoxy-3-tetrulosonate  (cytosol)
   Genes: CP017183_1_3429

Genes: CP017183_1_1801, CP017183_1_1832, CP017183_1_2597, CP017183_1_3429, CP017183_1_1777, CP017183_1_4217, CP017183_1_1272, CP017183_1_3566, CP017183_1_4209, CP017183_1_449, CP017183_1_4213, CP017183_1_1731, CP017183_1_2523, CP017183_1_3563, CP017183_1_2825, CP017183_1_328, CP017183_1_3561, CP017183_1_3760, CP017183_1_3562, CP017183_1_1261, CP017183_1_150